Phenylalanine, tyrosine and tryptophan biosynthesis in an organism or community that the file does not name
Subsystem of C_reinhardtii_iCre1355_auto (ankueken/network_reduction_by_balanced_complexes), a genome-scale metabolic model of an organism or community that the file does not name. It holds 22 reactions.
The model file names no subsystems; reactions are grouped by the subsystem or pathway that their identifiers have in BiGG, VMH, KEGG or MetaCyc, so a group may be only a fragment of its pathway.

1. D-glyceraldehyde-3-phosphate lyase, EC 4.1.2.8, 4.2.1.20
   C'-(3-Indolyl)-glycerol 3-phosphate => Glyceraldehyde 3-phosphate + Indole  (chloroplast)

2. L-serine hydro-lyase (adding indole; L-tryptophan-forming), chloroplast, EC 4.2.1.122, 4.2.1.20
   Indole + L-Serine => H2O + L-Tryptophan  (chloroplast)

3. L-serine hydrolyase, EC 4.2.1.20
   C'-(3-Indolyl)-glycerol 3-phosphate + L-Serine => Glyceraldehyde 3-phosphate + H2O + L-Tryptophan  (chloroplast)

4. Prephenate transaminase
   L-Glutamate + Prephenate => 2-Oxoglutarate + aro_L + H+  (cytosol)

5. Chorismate mutase, EC 5.4.99.5
   Chorismate => Prephenate  (chloroplast)

6. Chorismate mutase, EC 5.4.99.5
   Prephenate => Chorismate  (chloroplast)

7. Anthrnailate synthase, EC 4.1.3.27
   Chorismate + L-Glutamine => Anthranilate + L-Glutamate + H+ + Pyruvate  (chloroplast)

8. N-(5-Phospho-D-ribosyl)anthranilate:pyrophosphate phosphoribosyl-transferase, EC 2.4.2.18
   Anthranilate + 5-Phospho-alpha-D-ribose 1-diphosphate => H+ + Diphosphate + N-(5-Phospho-D-ribosyl)anthranilate  (chloroplast)

9. Phosphoribosylanthranilate isomerase, EC 5.3.1.24
   N-(5-Phospho-D-ribosyl)anthranilate => 1-(2-Carboxyphenylamino)-1-deoxy-D-ribulose 5-phosphate  (chloroplast)

10. Phosphoribosylanthranilate isomerase, EC 5.3.1.24
   1-(2-Carboxyphenylamino)-1-deoxy-D-ribulose 5-phosphate => N-(5-Phospho-D-ribosyl)anthranilate  (chloroplast)

11. Tyrosine transaminase, chloroplast, EC 2.6.1.1, 2.6.1.5, 2.6.1.57
   3-(4-Hydroxyphenyl)pyruvate + L-Glutamate => 2-Oxoglutarate + L-Tyrosine  (chloroplast)

12. Tyrosine transaminase, chloroplast, EC 2.6.1.1, 2.6.1.5, 2.6.1.57
   2-Oxoglutarate + L-Tyrosine => 3-(4-Hydroxyphenyl)pyruvate + L-Glutamate  (chloroplast)

13. Anthranilate synthase, ammonia, EC 4.1.3.27
   Chorismate + Ammonium => Anthranilate + H+ + H2O + Pyruvate  (chloroplast)

14. 3-deydroquinate dehydratase, EC 4.2.1.10
   3-Dehydroquinate => 3-Dehydroshikimate + H2O  (chloroplast)

15. Shikimate dehydrogenase, EC 1.1.1.25, 1.1.1.282
   3-Dehydroshikimate + H+ + NADPH => NADP+ + Shikimate  (chloroplast)

16. Shikimate kinase, EC 2.7.1.71
   ATP C10H12N5O13P3 + Shikimate => ADP C10H12N5O10P2 + H+ + Shikimate 5-phosphate  (chloroplast)

17. 3-phosphoshikimate 1-carboxyvinyltransferase, EC 2.5.1.19
   Phosphoenolpyruvate + Shikimate 5-phosphate => 5-O-(1-Carboxyvinyl)-3-phosphoshikimate + Phosphate  (chloroplast)

18. Chorismate synthase, EC 4.2.3.5
   5-O-(1-Carboxyvinyl)-3-phosphoshikimate => Chorismate + Phosphate  (chloroplast)

19. 3-phosphoshikimate 1-carboxyvinyltransferase, EC 2.5.1.19
   5-O-(1-Carboxyvinyl)-3-phosphoshikimate + Phosphate => Phosphoenolpyruvate + Shikimate 5-phosphate  (chloroplast)

20. 3-deoxy-7-phosphoheptulonate synthase, EC 2.5.1.54
   D-Erythrose 4-phosphate + H2O + Phosphoenolpyruvate => 2-Dehydro-3-deoxy-D-arabino-heptonate 7-phosphate + Phosphate  (chloroplast)

21. Shikimate dehydrogenase, EC 1.1.1.25, 1.1.1.282
   NADP+ + Shikimate => 3-Dehydroshikimate + H+ + NADPH  (chloroplast)

22. 3-deydroquinate dehydratase, EC 4.2.1.10
   3-Dehydroshikimate + H2O => 3-Dehydroquinate  (chloroplast)